iZ_1308 (pascalaldo/bigg_models_data): Glycine and Serine Metabolism
Organism: an organism or community that the file does not name
14 reactions and 14 genes.
The model file names no subsystems; reactions are grouped by the subsystem or pathway that their identifiers have in BiGG, VMH, KEGG or MetaCyc, so a group may be only a fragment of its pathway.

1. D-serine dehydrogenase
   NADP+ + D-Serine ⇌ 2-Aminomalonate semialdehyde + H+ + NADPH  (cytosol)
   Genes: Z2158

2. L-serine dehydrogenase, EC 1.1.1.276
   NADP+ + L-Serine ⇌ 2-Aminomalonate semialdehyde + H+ + NADPH  (cytosol)
   Genes: Z2158

3. glycerate kinase, EC 2.7.1.165, 2.7.1.31
   ATP + (R)-Glycerate → D-Glycerate 2-phosphate + ADP + H+  (cytosol)
   Genes: Z4476

4. N-methyltryptophan oxidase, EC 1.5.3.2
   N-Methyltryptophan + H2O + O2 → Formaldehyde + Hydrogen peroxide + L-Tryptophan  (cytosol)
   Genes: Z1696

5. phosphoglycerate dehydrogenase, EC 1.1.1.95
   3-Phospho-D-glycerate + NAD+ → 3-Phosphohydroxypyruvate + H+ + NADH  (cytosol)
   Genes: Z4251

6. phosphoserine transaminase, EC 2.6.1.52
   3-Phosphohydroxypyruvate + L-Glutamate → 2-Oxoglutarate + O-Phospho-L-serine  (cytosol)
   Genes: Z1253

7. phosphoserine phosphatase (L-serine), EC 3.1.3.3
   H2O + O-Phospho-L-serine → Phosphate + L-Serine  (cytosol)
   Genes: Z5989

8. glycine hydroxymethyltransferase, reversible, EC 2.1.2.1
   L-Serine + 5,6,7,8-Tetrahydrofolate ⇌ Glycine + H2O + 5,10-Methylenetetrahydrofolate  (cytosol)
   Genes: Z3827

9. glycine C-acetyltransferase, EC 2.3.1.29, 2.3.1.37
   Acetyl-CoA + Glycine ⇌ L-2-Amino-3-oxobutanoate + CoA  (cytosol)
   Genes: Z5044

10. L-serine deaminase, EC 4.3.1.15, 4.3.1.17, 4.3.1.19
   L-Serine → Ammonium + Pyruvate  (cytosol)
   Genes: Z4464 or Z2857 or Z2857 or Z5203

11. phospho-L-serine phosphatase (periplasmic), EC 3.1.3.3
   H2O + O-Phospho-L-serine → Phosphate + L-Serine  (periplasm)
   Genes: Z5654

12. sarcosine oxidase, EC 1.5.3.1
   H2O + O2 + Sarcosine → Formaldehyde + Glycine + Hydrogen peroxide  (cytosol)
   Genes: Z1696

13. D-serine deaminase, EC 4.3.1.18
   D-Serine → Ammonium + Pyruvate  (cytosol)
   Genes: Z3628

14. L-threonine dehydrogenase, EC 1.1.1.103
   NAD+ + L-Threonine → L-2-Amino-3-oxobutanoate + H+ + NADH  (cytosol)
   Genes: Z5043

Genes: Z2158, Z3827, Z5044, Z4476, Z1696, Z4251, Z1253, Z5989, Z5654, Z3628, Z4464, Z2857, Z5203, Z5043